# Biosynthesis of cofactors - Staphylococcus aureus Bmb9393 (MRSA)
KEGG pathway saur01240
Organism: Staphylococcus aureus Bmb9393 (MRSA) (Prokaryotes > Bacteria > Bacilli > Staphylococcus)
Derived from the reference map by orthology, which does not show that the pathway is active here.
Class: Pathway map

## Riboflavin biosynthesis, plants and bacteria, GTP => riboflavin/FMN/FAD (module M00125, complete in this genome)
1) GTP => 2,5-Diamino-6-(5-phospho-D-ribosylamino)pyrimidin-4(3H)-one. GTP + 4 H2O <=> Formate + 2,5-Diamino-6-(5-phospho-D-ribosylamino)pyrimidin-4(3H)-one + 2 Orthophosphate (R00425, EC 3.5.4.25). Catalysed by 3,4-dihydroxy 2-butanone 4-phosphate synthase / GTP cyclohydrolase II: ribBA (SABB_05223).
2) 2,5-Diamino-6-(5-phospho-D-ribosylamino)pyrimidin-4(3H)-one => 5-Amino-6-(5'-phosphoribosylamino)uracil. 2,5-Diamino-6-(5-phospho-D-ribosylamino)pyrimidin-4(3H)-one + H2O <=> 5-Amino-6-(5'-phosphoribosylamino)uracil + Ammonia (R03459, EC 3.5.4.26). Catalysed by diaminohydroxyphosphoribosylaminopyrimidine deaminase / 5-amino-6-(5-phosphoribosylamino)uracil reductase: ribD (SABB_01895).
3) 5-Amino-6-(5'-phosphoribosylamino)uracil => 5-Amino-6-(5'-phospho-D-ribitylamino)uracil. 5-Amino-6-(5'-phospho-D-ribitylamino)uracil + NADP+ <=> 5-Amino-6-(5'-phosphoribosylamino)uracil + NADPH + H+ (R03458, EC 1.1.1.193). Catalysed by diaminohydroxyphosphoribosylaminopyrimidine deaminase / 5-amino-6-(5-phosphoribosylamino)uracil reductase: ribD.
4) 5-Amino-6-(5'-phospho-D-ribitylamino)uracil => 5-Amino-6-(1-D-ribitylamino)uracil. 5-Amino-6-(5'-phospho-D-ribitylamino)uracil + H2O <=> 5-Amino-6-(1-D-ribitylamino)uracil + Orthophosphate (R07280, EC 3.1.3.104). Catalysed by 5-amino-6-(5-phospho-D-ribitylamino)uracil phosphatase: SABB_00940.
5) New starting compound: D-Ribulose 5-phosphate => L-3,4-Dihydroxybutan-2-one 4-phosphate. D-Ribulose 5-phosphate <=> L-3,4-Dihydroxybutan-2-one 4-phosphate + Formate (R07281, EC 4.1.99.12). Catalysed by 3,4-dihydroxy 2-butanone 4-phosphate synthase / GTP cyclohydrolase II: ribBA.
6) 5-Amino-6-(1-D-ribitylamino)uracil + L-3,4-Dihydroxybutan-2-one 4-phosphate => 6,7-Dimethyl-8-(D-ribityl)lumazine. 5-Amino-6-(1-D-ribitylamino)uracil + L-3,4-Dihydroxybutan-2-one 4-phosphate <=> 6,7-Dimethyl-8-(D-ribityl)lumazine + 2 H2O + Orthophosphate (R04457, EC 2.5.1.78). Catalysed by 6,7-dimethyl-8-ribityllumazine synthase: ribH (SABB_01892).
7) 6,7-Dimethyl-8-(D-ribityl)lumazine => Riboflavin. 2 6,7-Dimethyl-8-(D-ribityl)lumazine <=> Riboflavin + 5-Amino-6-(1-D-ribitylamino)uracil (R00066, EC 2.5.1.9). Catalysed by riboflavin synthase: ribE (SABB_01894).
8) Riboflavin => FMN. ATP + Riboflavin <=> ADP + FMN (R00549, EC 2.7.1.26). Catalysed by riboflavin kinase / FMN adenylyltransferase: ribC (SABB_00234).
9) FMN => FAD. ATP + FMN <=> Diphosphate + FAD (R00161, EC 2.7.7.2). Catalysed by riboflavin kinase / FMN adenylyltransferase: ribC.

## Menaquinone biosynthesis, chorismate (+ polyprenyl-PP) => menaquinol (module M00116, complete in this genome)
1) Chorismate <=> Isochorismate (R01717, EC 5.4.4.2). Catalysed by menaquinone-specific isochorismate synthase: SABB_01008.
2) Isochorismate => 2-Succinyl-5-enolpyruvyl-6-hydroxy-3-cyclohexene-1-carboxylate. Isochorismate + 2-Oxoglutarate <=> 2-Succinyl-5-enolpyruvyl-6-hydroxy-3-cyclohexene-1-carboxylate + CO2 (R08165, EC 2.2.1.9). Catalysed by 2-succinyl-5-enolpyruvyl-6-hydroxy-3-cyclohexene-1-carboxylate synthase: menD (SABB_01009).
3) 2-Succinyl-5-enolpyruvyl-6-hydroxy-3-cyclohexene-1-carboxylate => (1R,6R)-6-Hydroxy-2-succinylcyclohexa-2,4-diene-1-carboxylate. 2-Succinyl-5-enolpyruvyl-6-hydroxy-3-cyclohexene-1-carboxylate <=> (1R,6R)-6-Hydroxy-2-succinylcyclohexa-2,4-diene-1-carboxylate + Pyruvate (R08166, EC 4.2.99.20). Catalysed by 2-succinyl-6-hydroxy-2,4-cyclohexadiene-1-carboxylate synthase: SABB_03583.
4) (1R,6R)-6-Hydroxy-2-succinylcyclohexa-2,4-diene-1-carboxylate => 2-Succinylbenzoate. 2-Succinylbenzoate + H2O <=> (1R,6R)-6-Hydroxy-2-succinylcyclohexa-2,4-diene-1-carboxylate (R04031, EC 4.2.1.113). Catalysed by o-succinylbenzoate synthase: menC (SABB_01918).
5) 2-Succinylbenzoate => 2-Succinylbenzoyl-CoA. ATP + 2-Succinylbenzoate + CoA <=> AMP + Diphosphate + 2-Succinylbenzoyl-CoA (R04030, EC 6.2.1.26). Catalysed by o-succinylbenzoate---CoA ligase: menE (SABB_01919).
6) 2-Succinylbenzoyl-CoA => 1,4-Dihydroxy-2-naphthoyl-CoA. 2-Succinylbenzoyl-CoA <=> 1,4-Dihydroxy-2-naphthoyl-CoA + H2O (R07263, EC 4.1.3.36). Catalysed by naphthoate synthase: menB (SABB_01011).
7) 1,4-Dihydroxy-2-naphthoyl-CoA => 1,4-Dihydroxy-2-naphthoate. 1,4-Dihydroxy-2-naphthoyl-CoA + H2O <=> 1,4-Dihydroxy-2-naphthoate + CoA (R07262, EC 3.1.2.28). Catalysed by 1,4-dihydroxy-2-naphthoyl-CoA hydrolase: SABB_02644.
8) 1,4-Dihydroxy-2-naphthoate + all-trans-Polyprenyl diphosphate => Demethylmenaquinol. all-trans-Polyprenyl diphosphate + 1,4-Dihydroxy-2-naphthoate <=> Demethylmenaquinol + Diphosphate + CO2 (R10757, EC 2.5.1.74). Catalysed by 1,4-dihydroxy-2-naphthoate polyprenyltransferase: menA (SABB_01007).
9) Demethylmenaquinol => Menaquinol. Demethylmenaquinol + S-Adenosyl-L-methionine <=> Menaquinol + S-Adenosyl-L-homocysteine (R09736, EC 2.1.1.163). Catalysed by demethylmenaquinone methyltransferase / 2-methoxy-6-polyprenyl-1,4-benzoquinol methylase: ubiE (SABB_00046).

## Heme biosynthesis, bacteria, glutamyl-tRNA => coproporphyrin III => heme (module M00926, complete in this genome)
1) L-Glutamyl-tRNA(Glu) => (S)-4-Amino-5-oxopentanoate. L-Glutamyl-tRNA(Glu) + NADPH + H+ <=> (S)-4-Amino-5-oxopentanoate + tRNA(Glu) + NADP+ (R04109, EC 1.2.1.70). Catalysed by glutamyl-tRNA reductase: SABB_06183.
2) (S)-4-Amino-5-oxopentanoate => 5-Aminolevulinate. 5-Aminolevulinate <=> (S)-4-Amino-5-oxopentanoate (R02272, EC 5.4.3.8). Catalysed by glutamate-1-semialdehyde 2,1-aminomutase: hemL1 (SABB_01795), hemL2 (SABB_02290).
3) 5-Aminolevulinate => Porphobilinogen. 2 5-Aminolevulinate <=> Porphobilinogen + 2 H2O (R00036, EC 4.2.1.24). Catalysed by porphobilinogen synthase: hemB (SABB_01796).
4) Porphobilinogen => Hydroxymethylbilane. 4 Porphobilinogen + H2O <=> Hydroxymethylbilane + 4 Ammonia (R00084, EC 2.5.1.61). Catalysed by hydroxymethylbilane synthase: hemC (SABB_01798).
5) Hydroxymethylbilane => Uroporphyrinogen III. Hydroxymethylbilane <=> Uroporphyrinogen III + H2O (R03165, EC 4.2.1.75). Catalysed by uroporphyrinogen-III synthase: hemD (SABB_01797).
6) Uroporphyrinogen III => Coproporphyrinogen III. Uroporphyrinogen III <=> Coproporphyrinogen III + 4 CO2 (R03197, EC 4.1.1.37). Catalysed by uroporphyrinogen decarboxylase: hemE (SABB_01953).
7) Coproporphyrinogen III => Coproporphyrin III. Coproporphyrinogen III + 3 Oxygen <=> Coproporphyrin III + 3 Hydrogen peroxide (R04178, EC 1.3.3.15). Catalysed by protoporphyrinogen/coproporphyrinogen III oxidase: hemG (SABB_03705).
8) Coproporphyrin III => Fe-coproporphyrin III. Fe-coproporphyrin III + 2 H+ <=> Coproporphyrin III + Fe2+ (R11329, EC 4.99.1.9). Catalysed by protoporphyrin/coproporphyrin ferrochelatase: hemH (SABB_01952).
9) Fe-coproporphyrin III => Heme. Fe-coproporphyrin III + 2 Hydrogen peroxide <=> Heme + 2 CO2 + 4 H2O (R11522, EC 1.3.98.5). Catalysed by hydrogen peroxide-dependent heme synthase: SABB_00636.

## Tetrahydrofolate biosynthesis, GTP => THF (module M00126, complete in this genome)
1) GTP => Formamidopyrimidine nucleoside triphosphate. GTP + H2O <=> Formamidopyrimidine nucleoside triphosphate (R00428, EC 3.5.4.16). Catalysed by GTP cyclohydrolase IB: folE2 (SABB_00617).
2) Formamidopyrimidine nucleoside triphosphate => 2,5-Diaminopyrimidine nucleoside triphosphate. Formamidopyrimidine nucleoside triphosphate + H2O <=> 2,5-Diaminopyrimidine nucleoside triphosphate + Formate (R05046, EC 3.5.4.16). Catalysed by GTP cyclohydrolase IB: folE2.
3) 2,5-Diaminopyrimidine nucleoside triphosphate <=> 2,5-Diamino-6-(5'-triphosphoryl-3',4'-trihydroxy-2'-oxopentyl)-amino-4-oxopyrimidine (R05048, EC 3.5.4.16). Catalysed by GTP cyclohydrolase IB: folE2.
4) 2,5-Diamino-6-(5'-triphosphoryl-3',4'-trihydroxy-2'-oxopentyl)-amino-4-oxopyrimidine => 7,8-Dihydroneopterin 3'-triphosphate. 7,8-Dihydroneopterin 3'-triphosphate + H2O <=> 2,5-Diamino-6-(5'-triphosphoryl-3',4'-trihydroxy-2'-oxopentyl)-amino-4-oxopyrimidine (R04639, EC 3.5.4.16). Catalysed by GTP cyclohydrolase IB: folE2.
5) 7,8-Dihydroneopterin 3'-triphosphate => Dihydroneopterin phosphate. Reaction R04638. No gene is listed for this step.
6) Dihydroneopterin phosphate => 7,8-Dihydroneopterin. Reaction R04621. No gene is listed for this step.
  Alternative to steps 5-6: 7,8-Dihydroneopterin 3'-triphosphate => 7,8-Dihydroneopterin. 7,8-Dihydroneopterin 3'-triphosphate + 3 H2O <=> 7,8-Dihydroneopterin + 3 Orthophosphate (R04620, EC 3.1.3.1). Catalysed by alkaline phosphatase: SABB_02036.
7) 7,8-Dihydroneopterin => 6-(Hydroxymethyl)-7,8-dihydropterin. 7,8-Dihydroneopterin <=> Glycolaldehyde + 6-(Hydroxymethyl)-7,8-dihydropterin (R03504, EC 4.1.2.25). Catalysed by 7,8-dihydroneopterin aldolase/epimerase/oxygenase: folB (SABB_02570).
8) 6-(Hydroxymethyl)-7,8-dihydropterin => 6-Hydroxymethyl-7,8-dihydropterin diphosphate. ATP + 6-(Hydroxymethyl)-7,8-dihydropterin <=> AMP + 6-Hydroxymethyl-7,8-dihydropterin diphosphate (R03503, EC 2.7.6.3). Catalysed by 2-amino-4-hydroxy-6-hydroxymethyldihydropteridine diphosphokinase: folK (SABB_02571).
9) From the product of step 7: 6-(Hydroxymethyl)-7,8-dihydropterin => Dihydropteroate. 6-(Hydroxymethyl)-7,8-dihydropterin + 4-Aminobenzoate <=> Dihydropteroate + H2O (R03066, EC 2.5.1.15). Catalysed by dihydropteroate synthase: folP (SABB_02569).
10) From the product of step 8: 6-Hydroxymethyl-7,8-dihydropterin diphosphate => Dihydropteroate. 6-Hydroxymethyl-7,8-dihydropterin diphosphate + 4-Aminobenzoate <=> Diphosphate + Dihydropteroate (R03067, EC 2.5.1.15). Catalysed by dihydropteroate synthase: folP.
11) Dihydropteroate => Dihydrofolate. ATP + Dihydropteroate + L-Glutamate <=> ADP + Orthophosphate + Dihydrofolate (R02237, EC 6.3.2.12, 6.3.2.17). Catalysed by dihydrofolate synthase / folylpolyglutamate synthase: folC (SABB_03695).
12) Dihydrofolate <=> Tetrahydrofolate. Tetrahydrofolate + NAD+ <=> Dihydrofolate + NADH + H+ (R00936, EC 1.5.1.3). Catalysed by dihydrofolate reductase: folA (SABB_00087). Alternatively: Tetrahydrofolate + NADP+ <=> Dihydrofolate + NADPH + H+ (R00939, EC 1.5.1.3). Catalysed by dihydrofolate reductase: folA.

## Pyrimidine ribonucleotide biosynthesis, UMP => UDP/UTP,CDP/CTP (module M00052, complete in this genome)
1) UMP <=> UDP. ATP + UMP <=> ADP + UDP (R00158, EC 2.7.4.22). Catalysed by uridylate kinase: pyrH (SABB_02814).
2) UDP <=> UTP. ATP + UDP <=> ADP + UTP (R00156, EC 2.7.4.6). Catalysed by nucleoside-diphosphate kinase: ndk (SABB_00048).
3) UTP => CTP. ATP + UTP + Ammonia <=> ADP + Orthophosphate + CTP (R00571, EC 6.3.4.2). Catalysed by CTP synthase: pyrG (SABB_02452). Alternatively: ATP + UTP + L-Glutamine + H2O <=> ADP + Orthophosphate + CTP + L-Glutamate (R00573, EC 6.3.4.2). Catalysed by CTP synthase: pyrG.
4) CTP <=> CDP. ATP + CDP <=> ADP + CTP (R00570, EC 2.7.4.6). Catalysed by nucleoside-diphosphate kinase: ndk.

## Pantothenate biosynthesis, valine/L-aspartate => pantothenate (module M00119, complete in this genome)
1) L-Valine <=> 3-Methyl-2-oxobutanoic acid. L-Valine + 2-Oxoglutarate <=> 3-Methyl-2-oxobutanoic acid + L-Glutamate (R01214, EC 2.6.1.42). Catalysed by branched-chain amino acid aminotransferase: ilvE (SABB_00605).
2) 3-Methyl-2-oxobutanoic acid => 2-Dehydropantoate. 5,10-Methylenetetrahydrofolate + 3-Methyl-2-oxobutanoic acid + H2O <=> Tetrahydrofolate + 2-Dehydropantoate (R01226, EC 2.1.2.11). Catalysed by 3-methyl-2-oxobutanoate hydroxymethyltransferase: panB (SABB_02010).
3) 2-Dehydropantoate => (R)-Pantoate. (R)-Pantoate + NADP+ <=> 2-Dehydropantoate + NADPH + H+ (R02472, EC 1.1.1.169). Catalysed by 2-dehydropantoate 2-reductase: SABB_01233, SABB_02011.
4) New starting compound: L-Aspartate => beta-Alanine. L-Aspartate <=> beta-Alanine + CO2 (R00489, EC 4.1.1.11). Catalysed by aspartate 1-decarboxylase: panD (SABB_04367).
5) (R)-Pantoate + beta-Alanine => Pantothenate. ATP + (R)-Pantoate + beta-Alanine <=> AMP + Diphosphate + Pantothenate (R02473, EC 6.3.2.1). Catalysed by pantoate--beta-alanine ligase: panC (SABB_04412).

## Coenzyme A biosynthesis, pantothenate => CoA (module M00120, complete in this genome)
1) Pantothenate => D-4'-Phosphopantothenate. ATP + Pantothenate <=> ADP + D-4'-Phosphopantothenate (R03018, EC 2.7.1.33). Catalysed by type II pantothenate kinase: coaW (SABB_02455).
2) D-4'-Phosphopantothenate => (R)-4'-Phosphopantothenoyl-L-cysteine. CTP + D-4'-Phosphopantothenate + L-Cysteine <=> CMP + Diphosphate + (R)-4'-Phosphopantothenoyl-L-cysteine (R04231, EC 6.3.2.5). Catalysed by phosphopantothenoylcysteine decarboxylase / phosphopantothenate---cysteine ligase: coaBC (SABB_00294).
3) (R)-4'-Phosphopantothenoyl-L-cysteine => Pantetheine 4'-phosphate. (R)-4'-Phosphopantothenoyl-L-cysteine <=> Pantetheine 4'-phosphate + CO2 (R03269, EC 4.1.1.36). Catalysed by phosphopantothenoylcysteine decarboxylase / phosphopantothenate---cysteine ligase: coaBC.
4) Pantetheine 4'-phosphate => Dephospho-CoA. ATP + Pantetheine 4'-phosphate <=> Diphosphate + Dephospho-CoA (R03035, EC 2.7.7.3). Catalysed by pantetheine-phosphate adenylyltransferase: coaD (SABB_01086).
5) Dephospho-CoA => CoA. ATP + Dephospho-CoA <=> ADP + CoA (R00130, EC 2.7.1.24). Catalysed by dephospho-CoA kinase: coaE (SABB_01814).

## Biotin biosynthesis, pimeloyl-ACP/CoA => biotin (module M00123, complete in this genome)
1) Pimeloyl-[acyl-carrier protein] => 8-Amino-7-oxononanoate. Pimeloyl-[acyl-carrier protein] + L-Alanine <=> 8-Amino-7-oxononanoate + Acyl-carrier protein + CO2 (R10124, EC 2.3.1.47). Catalysed by 8-amino-7-oxononanoate synthase: SABB_01251.
2) New starting compound: Pimeloyl-CoA => 8-Amino-7-oxononanoate. Pimeloyl-CoA + L-Alanine <=> 8-Amino-7-oxononanoate + CoA + CO2 (R03210, EC 2.3.1.47). Catalysed by 8-amino-7-oxononanoate synthase: SABB_01251.
3) 8-Amino-7-oxononanoate => 7,8-Diaminononanoate. S-Adenosyl-L-methionine + 8-Amino-7-oxononanoate <=> S-Adenosyl-4-methylthio-2-oxobutanoate + 7,8-Diaminononanoate (R03231, EC 2.6.1.62). Catalysed by adenosylmethionine---8-amino-7-oxononanoate aminotransferase: bioA (SABB_01249).
4) 7,8-Diaminononanoate => Dethiobiotin. ATP + 7,8-Diaminononanoate + CO2 <=> ADP + Orthophosphate + Dethiobiotin (R03182, EC 6.3.3.3). Catalysed by dethiobiotin synthetase: bioD (SABB_02992).
5) Dethiobiotin => Biotin. Dethiobiotin + Sulfur donor + 2 S-Adenosyl-L-methionine + 2 e- + 2 H+ <=> Biotin + 2 L-Methionine + 2 5'-Deoxyadenosine (R01078, EC 2.8.1.6). Catalysed by biotin synthase: bioB (SABB_01250).

## Molybdenum cofactor biosynthesis, GTP => molybdenum cofactor (module M00880, complete in this genome)
1) GTP => (8S)-3',8-Cyclo-7,8-dihydroguanosine 5'-triphosphate. GTP + S-Adenosyl-L-methionine + Reduced acceptor <=> (8S)-3',8-Cyclo-7,8-dihydroguanosine 5'-triphosphate + 5'-Deoxyadenosine + L-Methionine + Acceptor (R09394, EC 4.1.99.22). Catalysed by GTP 3',8-cyclase: moaA (SABB_03850).
2) (8S)-3',8-Cyclo-7,8-dihydroguanosine 5'-triphosphate => Precursor Z. (8S)-3',8-Cyclo-7,8-dihydroguanosine 5'-triphosphate + H2O <=> Precursor Z + Diphosphate (R11372, EC 4.6.1.17). Catalysed by cyclic pyranopterin monophosphate synthase: moaC (SABB_01397).
3) Precursor Z => Molybdopterin. Precursor Z + 2 Thiocarboxy-[sulfur-carrier protein] <=> Molybdopterin + 2 Sulfur-carrier protein (R09395, EC 2.8.1.12). Catalysed by molybdopterin synthase catalytic subunit: moaE (SABB_01400).
4) Molybdopterin => Adenylated molybdopterin. ATP + Molybdopterin <=> Diphosphate + Adenylated molybdopterin (R09726, EC 2.7.7.75). Catalysed by molybdopterin adenylyltransferase: moaB (SABB_01396).
5) Adenylated molybdopterin => Molybdoenzyme molybdenum cofactor. Adenylated molybdopterin + Molybdate <=> Molybdoenzyme molybdenum cofactor + AMP + H2O (R09735, EC 2.10.1.1). Catalysed by molybdopterin molybdotransferase: moeA (SABB_01398).

## Adenine ribonucleotide biosynthesis, IMP => ADP,ATP (module M00049, complete in this genome)
1) IMP => N6-(1,2-Dicarboxyethyl)-AMP. GTP + IMP + L-Aspartate <=> GDP + Orthophosphate + N6-(1,2-Dicarboxyethyl)-AMP (R01135, EC 6.3.4.4). Catalysed by adenylosuccinate synthase: purA (SABB_02138).
2) N6-(1,2-Dicarboxyethyl)-AMP => AMP. N6-(1,2-Dicarboxyethyl)-AMP <=> Fumarate + AMP (R01083, EC 4.3.2.2). Catalysed by adenylosuccinate lyase: purB (SABB_02333).
3) AMP => ADP. ATP + AMP <=> 2 ADP (R00127, EC 2.7.4.3). Catalysed by adenylate kinase: adk (SABB_05418).
4) ADP => ATP. ATP + NDP <=> ADP + Nucleoside triphosphate (R00331, EC 2.7.4.6). Catalysed by nucleoside-diphosphate kinase: ndk.

## C1-unit interconversion, prokaryotes (module M00140, complete in this genome)
1) Tetrahydrofolate => 5,10-Methylenetetrahydrofolate. 5,10-Methylenetetrahydrofolate + Glycine + H2O <=> Tetrahydrofolate + L-Serine (R00945, EC 2.1.2.1). Catalysed by glycine hydroxymethyltransferase: glyA (SABB_02438).
2) 5,10-Methylenetetrahydrofolate <=> 5,10-Methenyltetrahydrofolate. 5,10-Methylenetetrahydrofolate + NADP+ <=> 5,10-Methenyltetrahydrofolate + NADPH (R01220, EC 1.5.1.5). Catalysed by methylenetetrahydrofolate dehydrogenase (NADP+) / methenyltetrahydrofolate cyclohydrolase: folD (SABB_01029).
3) 5,10-Methenyltetrahydrofolate <=> 10-Formyltetrahydrofolate. 5,10-Methenyltetrahydrofolate + H2O <=> 10-Formyltetrahydrofolate + H+ (R01655, EC 3.5.4.9). Catalysed by methylenetetrahydrofolate dehydrogenase (NADP+) / methenyltetrahydrofolate cyclohydrolase: folD.
4) 10-Formyltetrahydrofolate => Tetrahydrofolate. Tetrahydrofolate + Formate + ATP <=> ADP + Orthophosphate + 10-Formyltetrahydrofolate (R00943, EC 6.3.4.3). Catalysed by formate--tetrahydrofolate ligase: fhs (SABB_01857).

## Lipoic acid biosynthesis, animals and bacteria, octanoyl-ACP => dihydrolipoyl-H => dihydrolipoyl-E2 (module M00883, complete in this genome)
1) Octanoyl-[acp] => [Glycine cleavage system H]-N6-octanoyl-L-lysine. Octanoyl-[acp] + Glycine cleavage system H <=> [Glycine cleavage system H]-N6-octanoyl-L-lysine + Acyl-carrier protein (R12428, EC 2.3.1.181). Catalysed by lipoyl(octanoyl) transferase: lplA (SABB_00455).
2) [Glycine cleavage system H]-N6-octanoyl-L-lysine => Dihydrolipoylprotein. [Glycine cleavage system H]-N6-octanoyl-L-lysine + [Fe-S] cluster scaffold protein carrying a [4Fe-4S]2+ cluster + 2 S-Adenosyl-L-methionine + 2 Reduced [2Fe-2S] ferredoxin + 8 H+ <=> Dihydrolipoylprotein + [Fe-S] cluster scaffold protein + 2 Hydrogen sulfide + 4 Fe2+ + 2 L-Methionine + 2 5'-Deoxyadenosine + 2 Oxidized [2Fe-2S] ferredoxin (R12424, EC 2.8.1.8). Catalysed by lipoyl synthase: lipA (SABB_02643).
3) Dihydrolipoylprotein => Enzyme N6-(dihydrolipoyl)lysine. Dihydrolipoylprotein + Lipoyl-carrier protein E2 <=> Glycine cleavage system H + Enzyme N6-(dihydrolipoyl)lysine (R12432, EC 2.3.1.204). Catalysed by lipoyl-[GcvH]:protein N-lipoyltransferase: SABB_00638.

## Heme biosynthesis, plants and bacteria, glutamate => heme (module M00121, partly present)
1) L-Glutamate => L-Glutamyl-tRNA(Glu). tRNA(Glu) + L-Glutamate + ATP <=> L-Glutamyl-tRNA(Glu) + Diphosphate + AMP (R05578, EC 6.1.1.24). Catalysed by nondiscriminating glutamyl-tRNA synthetase: gltX (SABB_03808).
2) L-Glutamyl-tRNA(Glu) => (S)-4-Amino-5-oxopentanoate. Reaction R04109 (SABB_06183), as in step 1 of module M00926.
3) (S)-4-Amino-5-oxopentanoate => 5-Aminolevulinate. Reaction R02272 (hemL1, hemL2), as in step 2 of module M00926.
4) 5-Aminolevulinate => Porphobilinogen. Reaction R00036 (hemB), as in step 3 of module M00926.
5) Porphobilinogen => Hydroxymethylbilane. Reaction R00084 (hemC), as in step 4 of module M00926.
6) Hydroxymethylbilane => Uroporphyrinogen III. Reaction R03165 (hemD), as in step 5 of module M00926.
7) Uroporphyrinogen III => Coproporphyrinogen III. Reaction R03197 (hemE), as in step 6 of module M00926.
8) Coproporphyrinogen III => Protoporphyrinogen IX. Reaction R03220 or R06895. No gene is listed for this step.
9) Protoporphyrinogen IX => Protoporphyrin. Protoporphyrinogen IX + 3 Oxygen <=> Protoporphyrin + 3 Hydrogen peroxide (R03222, EC 1.3.3.4). Catalysed by protoporphyrinogen/coproporphyrinogen III oxidase: hemG.
10) Protoporphyrin => Heme. Protoporphyrin + Fe2+ <=> Heme + 2 H+ (R00310, EC 4.98.1.1). Catalysed by protoporphyrin/coproporphyrin ferrochelatase: hemH.

## Pimeloyl-ACP biosynthesis, BioC-BioH pathway, malonyl-ACP => pimeloyl-ACP (module M00572, partly present)
1) Malonyl-[acyl-carrier protein] => Malonyl-[acp] methyl ester. Reaction R09543. No gene is listed for this step.
2) Malonyl-[acp] methyl ester => 3-Ketoglutaryl-[acp] methyl ester. Malonyl-[acp] methyl ester + Malonyl-[acyl-carrier protein] <=> 3-Ketoglutaryl-[acp] methyl ester + CO2 + Acyl-carrier protein (R10115, EC 2.3.1.179). Catalysed by 3-oxoacyl-[acyl-carrier-protein] synthase II: fabF (SABB_00951).
3) 3-Ketoglutaryl-[acp] methyl ester => 3-Hydroxyglutaryl-[acp] methyl ester. 3-Ketoglutaryl-[acp] methyl ester + NADPH + H+ <=> 3-Hydroxyglutaryl-[acp] methyl ester + NADP+ (R10116, EC 1.1.1.100). Catalysed by 3-oxoacyl-[acyl-carrier protein] reductase: SABB_00226, SABB_06140.
4) 3-Hydroxyglutaryl-[acp] methyl ester => Enoylglutaryl-[acp] methyl ester. 3-Hydroxyglutaryl-[acp] methyl ester <=> Enoylglutaryl-[acp] methyl ester + H2O (R10117, EC 4.2.1.59). Catalysed by 3-hydroxyacyl-[acyl-carrier-protein] dehydratase: fabZ (SABB_02424).
5) Enoylglutaryl-[acp] methyl ester => Glutaryl-[acp] methyl ester. Enoylglutaryl-[acp] methyl ester + NADPH + H+ <=> Glutaryl-[acp] methyl ester + NADP+ (R10118, EC 1.3.1.10). Catalysed by enoyl-[acyl-carrier protein] reductase I: fabI (SABB_00979).
6) Glutaryl-[acp] methyl ester => 3-Ketopimeloyl-[acp] methyl ester. Glutaryl-[acp] methyl ester + Malonyl-[acyl-carrier protein] <=> 3-Ketopimeloyl-[acp] methyl ester + CO2 + Acyl-carrier protein (R10119, EC 2.3.1.179). Catalysed by 3-oxoacyl-[acyl-carrier-protein] synthase II: fabF.
7) 3-Ketopimeloyl-[acp] methyl ester => 3-Hydroxypimeloyl-[acp] methyl ester. 3-Ketopimeloyl-[acp] methyl ester + NADPH + H+ <=> 3-Hydroxypimeloyl-[acp] methyl ester + NADP+ (R10120, EC 1.1.1.100). Catalysed by 3-oxoacyl-[acyl-carrier protein] reductase: SABB_00226, SABB_06140.
8) 3-Hydroxypimeloyl-[acp] methyl ester => Enoylpimeloyl-[acp] methyl ester. 3-Hydroxypimeloyl-[acp] methyl ester <=> Enoylpimeloyl-[acp] methyl ester + H2O (R10121, EC 4.2.1.59). Catalysed by 3-hydroxyacyl-[acyl-carrier-protein] dehydratase: fabZ.
9) Enoylpimeloyl-[acp] methyl ester => Pimeloyl-[acyl-carrier protein] methyl ester. Enoylpimeloyl-[acp] methyl ester + NADPH + H+ <=> Pimeloyl-[acyl-carrier protein] methyl ester + NADP+ (R10122, EC 1.3.1.10). Catalysed by enoyl-[acyl-carrier protein] reductase I: fabI.
10) Pimeloyl-[acyl-carrier protein] methyl ester => Pimeloyl-[acyl-carrier protein]. Reaction R09725. No gene is listed for this step.

## Siroheme biosynthesis, glutamyl-tRNA => siroheme (module M00846, partly present)
1) L-Glutamyl-tRNA(Glu) => (S)-4-Amino-5-oxopentanoate. Reaction R04109 (SABB_06183), as in step 1 of module M00926.
2) (S)-4-Amino-5-oxopentanoate => 5-Aminolevulinate. Reaction R02272 (hemL1, hemL2), as in step 2 of module M00926.
3) 5-Aminolevulinate => Porphobilinogen. Reaction R00036 (hemB), as in step 3 of module M00926.
4) Porphobilinogen => Hydroxymethylbilane. Reaction R00084 (hemC), as in step 4 of module M00926.
5) Hydroxymethylbilane => Uroporphyrinogen III. Reaction R03165 (hemD), as in step 5 of module M00926.
6) Uroporphyrinogen III => Precorrin 2. 2 S-Adenosyl-L-methionine + Uroporphyrinogen III <=> 2 S-Adenosyl-L-homocysteine + Precorrin 2 (R03194, EC 2.1.1.107). Catalysed by uroporphyrin-III C-methyltransferase: SABB_01277.
7) Precorrin 2 => Sirohydrochlorin. Precorrin 2 + NAD+ <=> Sirohydrochlorin + NADH + H+ (R03947, EC 1.3.1.76). Catalysed by precorrin-2 dehydrogenase: SABB_02029.
8) Sirohydrochlorin => Siroheme. Reaction R02864. No gene is listed for this step.

## De novo pyrimidine biosynthesis, glutamine (+ PRPP) => UMP (module M00051, partly present)
1) L-Glutamine => Carbamoyl phosphate. 2 ATP + L-Glutamine + HCO3- + H2O <=> 2 ADP + Orthophosphate + L-Glutamate + Carbamoyl phosphate (R00575, EC 6.3.5.5). Catalysed by carbamoyl-phosphate synthase large subunit: carB (SABB_00302); carbamoyl-phosphate synthase small subunit: carA (SABB_02597).
2) Carbamoyl phosphate => N-Carbamoyl-L-aspartate. Carbamoyl phosphate + L-Aspartate <=> Orthophosphate + N-Carbamoyl-L-aspartate (R01397, EC 2.1.3.2). Catalysed by aspartate carbamoyltransferase catalytic subunit: pyrB (SABB_00305).
3) N-Carbamoyl-L-aspartate => (S)-Dihydroorotate. (S)-Dihydroorotate + H2O <=> N-Carbamoyl-L-aspartate (R01993, EC 3.5.2.3). Catalysed by dihydroorotase: pyrC (SABB_03314).
4) (S)-Dihydroorotate => Orotate. (S)-Dihydroorotate + Fumarate <=> Orotate + Succinate (R01867, EC 1.3.98.1). Catalysed by dihydroorotate dehydrogenase (fumarate): SABB_02002.
5) Orotate + 5-Phospho-alpha-D-ribose 1-diphosphate => Orotidine 5'-phosphate. Orotidine 5'-phosphate + Diphosphate <=> Orotate + 5-Phospho-alpha-D-ribose 1-diphosphate (R01870, EC 2.4.2.10). Catalysed by orotate phosphoribosyltransferase: pyrE (SABB_00300).
6) Orotidine 5'-phosphate => UMP. Orotidine 5'-phosphate <=> UMP + CO2 (R00965, EC 4.1.1.23). Catalysed by orotidine-5'-phosphate decarboxylase: pyrF (SABB_03313).

## Further reactions
  Adenylyl-[sulfur-carrier protein] => Thiocarboxy-[sulfur-carrier protein]. [Enzyme]-S-sulfanylcysteine + Adenylyl-[sulfur-carrier protein] + Reduced acceptor <=> AMP + Thiocarboxy-[sulfur-carrier protein] + [Enzyme]-cysteine + Acceptor (R07461, EC 2.8.1.4). Catalysed by tRNA uracil 4-sulfurtransferase: thiI (SABB_01841).
  4-Amino-2-methyl-5-(phosphooxymethyl)pyrimidine => 4-Amino-5-hydroxymethyl-2-methylpyrimidine diphosphate. ATP + 4-Amino-2-methyl-5-(phosphooxymethyl)pyrimidine <=> ADP + 4-Amino-5-hydroxymethyl-2-methylpyrimidine diphosphate (R04509, EC 2.7.4.7). Catalysed by hydroxymethylpyrimidine/phosphomethylpyrimidine kinase: thiD (SABB_02419).
  4-Amino-5-hydroxymethyl-2-methylpyrimidine diphosphate + 2-(2-Carboxy-4-methylthiazol-5-yl)ethyl phosphate => Thiamin monophosphate. 4-Amino-5-hydroxymethyl-2-methylpyrimidine diphosphate + 2-(2-Carboxy-4-methylthiazol-5-yl)ethyl phosphate <=> Thiamin monophosphate + Diphosphate + CO2 (R10712, EC 2.5.1.3). Catalysed by thiamine-phosphate pyrophosphorylase: thiE (SABB_02755).
  2-Methoxy-6-all-trans-polyprenyl-1,4-benzoquinol => 5-Methoxy-2-methyl-3-(all-trans-polyprenyl)benzene-1,4-diol. S-Adenosyl-L-methionine + 2-Methoxy-6-all-trans-polyprenyl-1,4-benzoquinol <=> S-Adenosyl-L-homocysteine + 5-Methoxy-2-methyl-3-(all-trans-polyprenyl)benzene-1,4-diol (R09737, EC 2.1.1.201). Catalysed by demethylmenaquinone methyltransferase / 2-methoxy-6-polyprenyl-1,4-benzoquinol methylase: ubiE.
  2,5-Diamino-6-(5-phospho-D-ribosylamino)pyrimidin-4(3H)-one => 2,5-Diamino-6-(5-phospho-D-ribitylamino)pyrimidin-4(3H)-one. 2,5-Diamino-6-(5-phospho-D-ribosylamino)pyrimidin-4(3H)-one + NADH + H+ <=> 2,5-Diamino-6-(5-phospho-D-ribitylamino)pyrimidin-4(3H)-one + NAD+ (R09375, EC 1.1.1.302). Catalysed by 2,5-diamino-6-(ribosylamino)-4(3H)-pyrimidinone 5'-phosphate reductase: SABB_02279.
  2,5-Diamino-6-(5-phospho-D-ribosylamino)pyrimidin-4(3H)-one => 2,5-Diamino-6-(5-phospho-D-ribitylamino)pyrimidin-4(3H)-one. 2,5-Diamino-6-(5-phospho-D-ribosylamino)pyrimidin-4(3H)-one + NADPH + H+ <=> 2,5-Diamino-6-(5-phospho-D-ribitylamino)pyrimidin-4(3H)-one + NADP+ (R09376, EC 1.1.1.302). Catalysed by 2,5-diamino-6-(ribosylamino)-4(3H)-pyrimidinone 5'-phosphate reductase: SABB_02279.
  Nicotinate D-ribonucleotide => Deamino-NAD+. ATP + Nicotinate D-ribonucleotide <=> Diphosphate + Deamino-NAD+ (R03005, EC 2.7.7.18). Catalysed by nicotinate-nucleotide adenylyltransferase: SABB_06174.
  Deamino-NAD+ => NAD+. ATP + Deamino-NAD+ + Ammonia <=> AMP + Diphosphate + NAD+ (R00189, EC 6.3.1.5). Catalysed by NAD+ synthase: nadE (SABB_02337).
  D-Fructose 6-phosphate => D-Mannose 6-phosphate. D-Mannose 6-phosphate <=> D-Fructose 6-phosphate (R00772, EC 5.3.1.8). Catalysed by mannose-6-phosphate isomerase: SABB_02051, manA1 (SABB_04506).
  D-Glucose 1-phosphate => UDP-glucose. UTP + D-Glucose 1-phosphate <=> Diphosphate + UDP-glucose (R00289, EC 2.7.7.9). Catalysed by UTP--glucose-1-phosphate uridylyltransferase: gtaB (SABB_01184).
  Thiamin monophosphate => Thiamine. Thiamin monophosphate + H2O <=> Thiamine + Orthophosphate (R02135, EC 3.1.3.1). Catalysed by alkaline phosphatase: SABB_02036.
  Thiamine => Thiamin diphosphate. ATP + Thiamine <=> AMP + Thiamin diphosphate (R00619, EC 2.7.6.2). Catalysed by thiamine pyrophosphokinase: thiN (SABB_02596).
  Pimelate => Pimeloyl-CoA. ATP + Pimelate + CoA <=> AMP + Diphosphate + Pimeloyl-CoA (R03209, EC 6.2.1.14). Catalysed by 6-carboxyhexanoate--CoA ligase: bioW (SABB_02993).
  3-Aminopropanal => beta-Alanine. 3-Aminopropanal + NAD+ + H2O <=> beta-Alanine + NADH + H+ (R00904, EC 1.2.1.3). Catalysed by aldehyde dehydrogenase (NAD+): aldA (SABB_01674), SABB_02447.
  8-Amino-7-(carboxyamino)nonanoate => Dethiobiotin. 8-Amino-7-(carboxyamino)nonanoate + ATP <=> Dethiobiotin + ADP + Orthophosphate (R12934, EC 6.3.3.3). Catalysed by dethiobiotin synthetase: bioD.
  [Lipoyl-carrier protein E2]-N6-octanoyl-L-lysine => Enzyme N6-(dihydrolipoyl)lysine. [Lipoyl-carrier protein E2]-N6-octanoyl-L-lysine + [Fe-S] cluster scaffold protein carrying a [4Fe-4S]2+ cluster + 2 S-Adenosyl-L-methionine + 2 Reduced [2Fe-2S] ferredoxin + 8 H+ <=> Enzyme N6-(dihydrolipoyl)lysine + [Fe-S] cluster scaffold protein + 2 Hydrogen sulfide + 4 Fe2+ + 2 L-Methionine + 2 5'-Deoxyadenosine + 2 Oxidized [2Fe-2S] ferredoxin (R12423, EC 2.8.1.8). Catalysed by lipoyl synthase: lipA.
  D-Ribose 5-phosphate + D-Glyceraldehyde 3-phosphate + L-Glutamine => Pyridoxal phosphate. D-Ribose 5-phosphate + D-Glyceraldehyde 3-phosphate + L-Glutamine <=> Pyridoxal phosphate + L-Glutamate + 3 H2O + Orthophosphate (R10089, EC 4.3.3.6). Catalysed by pyridoxal 5'-phosphate synthase pdxS subunit: pdxS (SABB_00569); pyridoxal 5'-phosphate synthase pdxT subunit: pdxT (SABB_00570).
  Chorismate => 4-Amino-4-deoxychorismate. Chorismate + L-Glutamine <=> 4-Amino-4-deoxychorismate + L-Glutamate (R01716, EC 2.6.1.85). Catalysed by para-aminobenzoate synthetase component II: pabA (SABB_00763); para-aminobenzoate synthetase component I: SABB_06084.
  4-Amino-4-deoxychorismate => 4-Aminobenzoate. 4-Amino-4-deoxychorismate <=> 4-Aminobenzoate + Pyruvate (R05553, EC 4.1.3.38). Catalysed by 4-amino-4-deoxychorismate lyase: pabC (SABB_00765).
  Heme => Heme O. Heme + H2O + trans,trans-Farnesyl diphosphate <=> Heme O + Diphosphate (R07411, EC 2.5.1.141). Catalysed by heme o synthase: ctaB (SABB_01078).
  Heme O => Heme A. Heme O + H2O + 2 Acceptor <=> Heme A + 2 Reduced acceptor (R07412, EC 1.17.99.9). Catalysed by heme a synthase: ctaA (SABB_05126).
  GTP => 7,8-Dihydroneopterin 3'-triphosphate. GTP + H2O <=> 7,8-Dihydroneopterin 3'-triphosphate + Formate (R00424, EC 3.5.4.16). Catalysed by GTP cyclohydrolase IB: folE2.
  7,8-Dihydroneopterin 3'-triphosphate => 6-Pyruvoyltetrahydropterin. 7,8-Dihydroneopterin 3'-triphosphate <=> 6-Pyruvoyltetrahydropterin + Triphosphate (R04286, EC 4.2.3.12). Catalysed by 6-pyruvoyltetrahydropterin/6-carboxytetrahydropterin synthase: queD (SABB_00760).
  4-Methyl-5-(2-phosphooxyethyl)thiazole + 4-Amino-5-hydroxymethyl-2-methylpyrimidine diphosphate => Thiamin monophosphate. 4-Amino-5-hydroxymethyl-2-methylpyrimidine diphosphate + 4-Methyl-5-(2-phosphooxyethyl)thiazole <=> Diphosphate + Thiamin monophosphate (R03223, EC 2.5.1.3). Catalysed by thiamine-phosphate pyrophosphorylase: thiE.
  NAD+ => NADP+. ATP + NAD+ <=> ADP + NADP+ (R00104, EC 2.7.1.23). Catalysed by NAD+ kinase: ppnK (SABB_00975).
  Dihydrofolate <=> Folate. Dihydrofolate + NAD+ <=> Folate + NADH + H+ (R02235, EC 1.5.1.3). Catalysed by dihydrofolate reductase: folA.
  Folate => Tetrahydrofolate. Tetrahydrofolate + 2 NAD+ <=> Folate + 2 NADH + 2 H+ (R00937, EC 1.5.1.3). Catalysed by dihydrofolate reductase: folA.
  Tetrahydrofolate <=> THF-L-glutamate. ATP + Tetrahydrofolate + L-Glutamate <=> ADP + Orthophosphate + THF-L-glutamate (R00942, EC 6.3.2.17). Catalysed by dihydrofolate synthase / folylpolyglutamate synthase: folC.
  Folate => Tetrahydrofolate. Tetrahydrofolate + 2 NADP+ <=> Folate + 2 NADPH + 2 H+ (R00940, EC 1.5.1.3). Catalysed by dihydrofolate reductase: folA.
  Dihydrofolate <=> Folate. Dihydrofolate + NADP+ <=> Folate + NADPH + H+ (R02236, EC 1.5.1.3). Catalysed by dihydrofolate reductase: folA.
  Thiamine => 5-(2-Hydroxyethyl)-4-methylthiazole + 4-Amino-5-hydroxymethyl-2-methylpyrimidine. Thiamine + H2O <=> 4-Amino-5-hydroxymethyl-2-methylpyrimidine + 5-(2-Hydroxyethyl)-4-methylthiazole + H+ (R02133, EC 3.5.99.2). Catalysed by thiaminase (transcriptional activator TenA): tenA (SABB_02420).
  4-Amino-5-hydroxymethyl-2-methylpyrimidine => 4-Amino-2-methyl-5-(phosphooxymethyl)pyrimidine. ATP + 4-Amino-5-hydroxymethyl-2-methylpyrimidine <=> ADP + 4-Amino-2-methyl-5-(phosphooxymethyl)pyrimidine (R03471, EC 2.7.1.49). Catalysed by hydroxymethylpyrimidine/phosphomethylpyrimidine kinase: thiD.
  5-(2-Hydroxyethyl)-4-methylthiazole => 4-Methyl-5-(2-phosphooxyethyl)thiazole. ATP + 5-(2-Hydroxyethyl)-4-methylthiazole <=> ADP + 4-Methyl-5-(2-phosphooxyethyl)thiazole (R04448, EC 2.7.1.50). Catalysed by hydroxyethylthiazole kinase: thiM (SABB_02418).
  Enzyme N6-(dihydrolipoyl)lysine <=> Enzyme N6-(lipoyl)lysine. Enzyme N6-(dihydrolipoyl)lysine + NAD+ <=> Enzyme N6-(lipoyl)lysine + NADH + H+ (R07618, EC 1.8.1.4). Catalysed by dihydrolipoyl dehydrogenase: bfmBC (SABB_00441), pdhD (SABB_01060).
  Pyridoxal <=> Pyridoxal phosphate. ATP + Pyridoxal <=> ADP + Pyridoxal phosphate (R00174, EC 2.7.1.35). Catalysed by pyridoxine kinase: pdxK (SABB_00629).
  L-Methionine => S-Adenosyl-L-methionine. Orthophosphate + Diphosphate + S-Adenosyl-L-methionine <=> ATP + L-Methionine + H2O (R00177, EC 2.5.1.6). Catalysed by S-adenosylmethionine synthetase: metK (SABB_01912).
  Nicotinate => Nicotinate D-ribonucleotide. Nicotinate D-ribonucleotide + Diphosphate + ADP + Orthophosphate <=> Nicotinate + 5-Phospho-alpha-D-ribose 1-diphosphate + ATP + H2O + H+ (R01724, EC 6.3.4.21). Catalysed by nicotinate phosphoribosyltransferase: pncB (SABB_02338).
  Pyridoxine <=> Pyridoxine phosphate. ATP + Pyridoxine <=> ADP + Pyridoxine phosphate (R01909, EC 2.7.1.35). Catalysed by pyridoxine kinase: pdxK.
  L-Cysteine => [Enzyme]-S-sulfanylcysteine. [Enzyme]-cysteine + L-Cysteine <=> [Enzyme]-S-sulfanylcysteine + L-Alanine (R07460, EC 2.8.1.7). Catalysed by cysteine desulfurase: SABB_00540, SABB_01842.
  Octanoic acid => [Lipoyl-carrier protein E2]-N6-octanoyl-L-lysine. ATP + Octanoic acid + Lipoyl-carrier protein E2 <=> [Lipoyl-carrier protein E2]-N6-octanoyl-L-lysine + AMP + Diphosphate (R12429, EC 6.3.1.20). Catalysed by lipoate---protein ligase: SABB_00995, SABB_01521.
  7,8-Dihydrobiopterin => Tetrahydrobiopterin. Tetrahydrobiopterin + NADP+ <=> 7,8-Dihydrobiopterin + NADPH + H+ (R11765, EC 1.5.1.3). Catalysed by dihydrofolate reductase: folA.
  THF-polyglutamate <=> THF-polyglutamate. ATP + THF-polyglutamate(n) + L-Glutamate <=> ADP + Orthophosphate + THF-polyglutamate(n+1) (R04241, EC 6.3.2.17). Catalysed by dihydrofolate synthase / folylpolyglutamate synthase: folC.

## Modules complete in this genome
  Riboflavin biosynthesis, plants and bacteria, GTP => riboflavin/FMN/FAD (M00125)
  Tetrahydrofolate biosynthesis, GTP => THF (M00126)
  Adenine ribonucleotide biosynthesis, IMP => ADP,ATP (M00049)
  Pyrimidine ribonucleotide biosynthesis, UMP => UDP/UTP,CDP/CTP (M00052)
  C1-unit interconversion, prokaryotes (M00140)
  Menaquinone biosynthesis, chorismate (+ polyprenyl-PP) => menaquinol (M00116)
  Pantothenate biosynthesis, valine/L-aspartate => pantothenate (M00119)
  Coenzyme A biosynthesis, pantothenate => CoA (M00120)
  Biotin biosynthesis, pimeloyl-ACP/CoA => biotin (M00123)
  Biotin biosynthesis, BioW pathway, pimelate => pimeloyl-CoA => biotin (M00577)
  Lipoic acid biosynthesis, animals and bacteria, octanoyl-ACP => dihydrolipoyl-H => dihydrolipoyl-E2 (M00883)
  Molybdenum cofactor biosynthesis, GTP => molybdenum cofactor (M00880)
  Heme biosynthesis, bacteria, glutamyl-tRNA => coproporphyrin III => heme (M00926)
  Pyridoxal phosphate biosynthesis, R5P + glyceraldehyde-3P + glutamine => pyridoxal-P (M00916)
